One subsystem of AGORA2 Escherichia coli 8 0586, a genome-scale metabolic model of Escherichia coli 8 0586, version 2.01: 24 reactions and 21 genes.

reaction | equation | compartment | EC | gene rule | PMID
S-Adenosyl-L-methionine:zymosterol C-methyltransferase | S-Adenosyl-L-methionine + zymosterol <=> S-Adenosyl-L-homocysteine + Fecosterol + proton | cytosol | - | BD70_RS20855 or WP_000816232.1 | -
S-Adenosyl-L-methionine: Cycloartenol Methyltransferase | S-Adenosyl-L-methionine + Cycloartenol <=> 24-Methylenecycloartanol + S-Adenosyl-L-homocysteine + proton | cytosol | - | BD70_RS20855 or WP_000816232.1 | -
S-Adenosyl-L-methionine:cytochrome-c-L-lysine N6-methyltransferase | Protein N6,N6-dimethyl-L-lysine + S-Adenosyl-L-methionine <=> Protein N6,N6,N6-trimethyl-L-lysine + S-Adenosyl-L-homocysteine | cytosol | - | BD70_RS17580 | -
S-Adenosyl-L-methionine:calmodulin-L-lysine N6-methyltransferase | S-Adenosyl-L-methionine + Calmodulin L-lysine <=> S-Adenosyl-L-homocysteine + Calmodulin N6-methyl-L-lysine + proton | cytosol | - | BD70_RS17580 | -
S-adenosyl-L-methionine:16-methoxy-2,3-dihydro-3-hydroxytabersonine N-methyltransferase | 16-Methoxy-2,3-dihydro-3-hydroxytabersonine + S-Adenosyl-L-methionine <=> S-Adenosyl-L-homocysteine + Deacetoxyvindoline + proton | cytosol | - | WP_000805473.1 or BD70_RS02065 | -
S-Adenosyl-L-methionine:5,7,4-trihydroxyflavone 4-O-methyltransferase | S-Adenosyl-L-methionine + Apigenin <=> Acacetin + S-Adenosyl-L-homocysteine + proton | cytosol | - | WP_000098902.1 or BD70_RS13155 | -
hydroxycinnamoyl-CoA:anthocyanidin 3,5-diglucoside 5-O-glucoside-6-O-hydroxycinnamoyltransferase | Caffeoyl-CoA + Pelargonidin 3,5-di-beta-D-glucoside <=> Coenzyme A + proton + Pelargonidin 3-glucoside 5-caffeoylglucoside | cytosol | - | BD70_RS26075 | -
hydroxycinnamoyl-CoA:anthocyanidin 3,5-diglucoside 5-O-glucoside-6-O-hydroxycinnamoyltransferase | Caffeoyl-CoA + Delphinidin 3,5-diglucoside <=> Coenzyme A + Delphinidin 3-glucoside 5-caffoyl-glucoside + proton | cytosol | - | BD70_RS26075 | -
hydroxycinnamoyl-CoA:anthocyanidin 3,5-diglucoside 5-O-glucoside-6-O-hydroxycinnamoyltransferase | 4-coumaroyl-CoA(4-) + Pelargonidin 3,5-di-beta-D-glucoside <=> Pelargonidin 3-O-beta-D-glucoside 5-O-(6-coumaroyl-beta-D-glucoside) + Coenzyme A | cytosol | - | BD70_RS26075 | -
hydroxycinnamoyl-CoA:anthocyanidin 3,5-diglucoside 5-O-glucoside-6-O-hydroxycinnamoyltransferase | 4-coumaroyl-CoA(4-) + Delphinidin 3,5-diglucoside <=> Delphinidin 3-O-beta-D-glucoside 5-O-(6-coumaroyl-beta-D-glucoside) + Coenzyme A | cytosol | - | BD70_RS26075 | -
hydroxycinnamoyl-CoA:anthocyanidin 3,5-diglucoside 5-O-glucoside-6-O-hydroxycinnamoyltransferase | Caffeoyl-CoA + Cyanin <=> Cyanidin 3-glucoside 5-caffeoylglucoside + Coenzyme A + proton | cytosol | - | BD70_RS26075 | -
hydroxycinnamoyl-CoA:anthocyanidin 3,5-diglucoside 5-O-glucoside-6-O-hydroxycinnamoyltransferase | 4-coumaroyl-CoA(4-) + Cyanin <=> Cyanidin 3-O-beta-D-glucoside 5-O-(6-coumaroyl-beta-D-glucoside) + Coenzyme A | cytosol | - | BD70_RS26075 | -
Kievitone-hydrate hydro-lyase | Kievitone hydrate <=> Water + Kievitone | cytosol | - | BD70_RS10885 | -
4-Methylumbelliferyl-acetate acylhydrolase | 4-Methylumbelliferyl acetate + Water <=> Acetate + proton + Hymecromone | cytosol | - | BD70_RS04155 or WP_000801803.1 | -
Malonyl-CoA:anthranilate N-malonyltransferase | anthranilate + Malonyl-CoA <=> Coenzyme A + N-Malonylanthranilate | cytosol | - | WP_001186649.1 or BD70_RS02220 | -
(R)-mandelate:NAD+ 2-oxidoreductase | Nicotinamide adenine dinucleotide + (R)-Mandelate <=> Benzoylformate + proton + Nicotinamide adenine dinucleotide - reduced | cytosol | - | WP_000799956.1 or BD70_RS23985 | -
Orsellinate carboxy-lyase | proton + Orsellinate <=> Carbon dioxide + Orcinol | cytosol | - | WP_000863205.1 | -
quercetin:oxygen 2,3-oxidoreductase (decyclizing) | O2 + Quercetin <=> 2-Protocatechoylphloroglucinolcarboxylate + carbon monoxide | cytosol | - | WP_000639806.1 | -
(R)-(+)-Citronellal:NAD+ Oxidoreductase | Water + Nicotinamide adenine dinucleotide + (R)-(+)-Citronellal <=> Citronellate + 2 proton + Nicotinamide adenine dinucleotide - reduced | cytosol | - | BD70_RS23985 or WP_000799956.1 | -
(S)-(-)-Citronellal:NAD+ Oxidoreductase | Water + Nicotinamide adenine dinucleotide + (S)-3,7-Dimethyloct-6-enal <=> Citronellate + 2 proton + Nicotinamide adenine dinucleotide - reduced | cytosol | - | WP_000799956.1 or BD70_RS23985 | -
thiomorpholine-3-carboxylate:NADP+ 5,6-oxidoreductase | Nicotinamide adenine dinucleotide phosphate + Thiomorpholine 3-carboxylate <=> 3,4-Dehydrothiomorpholine-3-carboxylate + proton + Nicotinamide adenine dinucleotide phosphate - reduced | cytosol | - | WP_001028088.1 or BD70_RS06585 | -
thiomorpholine-3-carboxylate:NAD+ 5,6-oxidoreductase | Nicotinamide adenine dinucleotide + Thiomorpholine 3-carboxylate <=> 3,4-Dehydrothiomorpholine-3-carboxylate + proton + Nicotinamide adenine dinucleotide - reduced | cytosol | - | BD70_RS06585 or WP_001028088.1 | -
violaxanthin-neoxanthin isomerase (epoxide-opening) | Violaxanthin <=> Neoxanthin | cytosol | - | BD70_RS05565 or BD70_RS01320 | -
violaxanthin-neoxanthin isomerase (epoxide-opening) | 9-cis-Neoxanthin <=> 9-cis-Violaxanthin | cytosol | - | BD70_RS01320 or BD70_RS05565 | -

Genes: BD70_RS20855, WP_000816232.1, BD70_RS17580, BD70_RS26075, BD70_RS10885, BD70_RS04155, WP_000801803.1, WP_001186649.1, BD70_RS02220, WP_000805473.1, BD70_RS02065, WP_000799956.1, BD70_RS23985, WP_000863205.1, WP_000639806.1, WP_000098902.1, BD70_RS13155, WP_001028088.1, BD70_RS06585, BD70_RS05565, BD70_RS01320

Subsystem: Flavonoid, isoflavonoid, and polyphenol metabolism